One subsystem of AedesFastafaa_SEED_model (natJimenez/eukaryo_methods), a genome-scale metabolic model of an organism or community that the file does not name: 14 reactions.
The model file names no subsystems; reactions are grouped by the subsystem or pathway that their identifiers have in BiGG, VMH, KEGG or MetaCyc, so a group may be only a fragment of its pathway.

reaction | equation | compartment | EC | gene rule | PMID
Pyridoxine:NADP+ 4-oxidoreductase | NADP + Pyridoxol <-> NADPH + H+ + Pyridoxal | cytosol_0 | 1.1.1.65 | unknown gene | -
pyridoxal-5'-phosphate phosphohydrolase | H2O + Pyridoxal phosphate <-> Phosphate + Pyridoxal | cytosol_0 | 3.1.3.74 | unknown gene | -
ATP:pyridoxal 5'-phosphotransferase | ATP + Pyridoxal -> ADP + Pyridoxal phosphate + H+ | cytosol_0 | 2.7.1.35 | unknown gene | -
Pyridoxamine:pyruvate aminotransferase | Pyruvate + PM <-> L-Alanine + Pyridoxal | cytosol_0 | 2.6.1.30 | unknown gene | -
Pyridoxine:NADP+ 4-oxidoreductase | NADP + Pyridoxol <-> NADPH + H+ + Pyridoxal | stroma_0 | 1.1.1.65 | unknown gene | -
ATP:pyridoxal 5'-phosphotransferase | ATP + Pyridoxal -> ADP + Pyridoxal phosphate + H+ | stroma_0 | 2.7.1.35 | unknown gene | -
ATP pyridoxine 5 phosphotransferase | ATP + Pyridoxol -> ADP + H+ + Pyridoxine phosphate | cytosol_0 | 2.7.1.-, 2.7.1.35 | unknown gene | -
Pyridoxine 5-phosphate:oxygen oxidoreductase (deaminating) | O2 + Pyridoxine phosphate -> Pyridoxal phosphate + H2O2 | cytosol_0 | 1.4.3.5 | unknown gene | -
ATP pyridoxine 5 phosphotransferase d0 | ATP + Pyridoxol -> ADP + H+ + Pyridoxine phosphate | stroma_0 | 2.7.1.-, 2.7.1.35 | unknown gene | -
Pyridoxine 5-phosphate:oxygen oxidoreductase (deaminating) | O2 + Pyridoxine phosphate -> Pyridoxal phosphate + H2O2 | stroma_0 | 1.4.3.5 | unknown gene | -
ATP:pyridoxal 5'-phosphotransferase | ATP + PM -> ADP + H+ + Pyridoxamine phosphate | cytosol_0 | 2.7.1.35 | unknown gene | -
Pyridoxamine-5'-phosphate:oxygen oxidoreductase (deaminating) | H2O + O2 + Pyridoxamine phosphate -> NH3 + Pyridoxal phosphate + H2O2 | cytosol_0 | 1.4.3.5 | unknown gene | -
ATP:pyridoxal 5'-phosphotransferase | ATP + PM -> ADP + H+ + Pyridoxamine phosphate | stroma_0 | 2.7.1.35 | unknown gene | -
Pyridoxamine-5'-phosphate:oxygen oxidoreductase (deaminating) | H2O + O2 + Pyridoxamine phosphate -> NH3 + Pyridoxal phosphate + H2O2 | stroma_0 | 1.4.3.5 | unknown gene | -

Subsystem: Vitamin B6 metabolism